One subsystem of 1120941.3 (emmamglass/ProbioticsAndWomensHealth), a genome-scale metabolic model of Actinomyces dentalis DSM 19115: 8 reactions and 11 genes.
The model file names no subsystems; reactions are grouped by the subsystem or pathway that their identifiers have in BiGG, VMH, KEGG or MetaCyc, so a group may be only a fragment of its pathway.
Gene identifiers with a prefix, such as acq:AM609_03840, appear to be sequence matches in KEGG and can belong to other species.

1. Udp-N-Acetylmuramoyl-L-Alanyl-D-Glutamyl-L-Lysine:Alanyl-D-Alanine Ligase (Adp-Forming), EC 6.3.2.10
   UDP-N-acetylmuramoyl-L-alanyl-D-glutamyl-L-lysine + ATP + Ala-Ala <=> UDP-N-acetylmuramoyl-L-alanyl-D-glutamyl-L-lysyl-D-alanyl-D-alanine + ADP + Phosphate + H+  (cytosol)
   Genes: acq:AM609_03840 or hmo:HM1_1592 or upv:EJN92_15375

2. Undecaprenyl-diphosphate phosphohydrolase, EC 3.6.1.27
   Bactoprenyl diphosphate + H2O => Phosphate + 2 H+ + Undecaprenylphosphate  (cytosol)
   Genes: avc:NCTC10951_01946 or acq:AM609_09815 or psed:DM292_00360 or anc:GBB76_07745

3. Udpmurac(Oyl-L-Ala-D-Gamma-Glu-L-Lys-D-Ala-D-Ala):Undecaprenyl-Phosphate Phospho-N-Acetylmuramoyl-Pentapeptide-Transferase, EC 2.7.8.13
   Undecaprenylphosphate + UDPMurAc(oyl-L-Ala-D-gamma-Glu-L-Lys-D-Ala-D-Ala) <=> MurAc(oyl-L-Ala-D-gamma-Glu-L-Lys-D-Ala-D-Ala)-diphospho- undecaprenol + UMP  (cytosol)
   Genes: acq:AM609_03845

4. Udp-N-Acetylmuramoyl-L-Alanyl-Gamma-D-Glutamyl-Meso-2,6-Diaminopimeloyl-D-Alanyl-D-Alanine:Undecaprenyl-Phosphate Phospho-N-Acetylmuramoyl-Pentapeptide-Transferase, EC 2.7.8.13
   Undecaprenylphosphate + UDP-N-acetylmuramoyl-L-alanyl-D-glutamyl-6-carboxy-L-lysyl-D-alanyl- D-alanine <=> Undecaprenyl-diphospho-N-acetylmuramoyl-L-alanyl-D-glutamyl-meso-2-6-diaminopimeloyl-D-alanyl-D-alanine + UMP  (cytosol)
   Genes: acq:AM609_03845

5. Udp-N-Acetyl-D-Glucosamine:Undecaprenyl-Diphospho-N-Acetylmuramoyl-L-Alanyl-Gamma-D-Glutamyl-Meso-2,6-Diaminopimeloyl-D-Alanyl-D-Alanine 4-Beta-N-Acetylglucosaminlytransferase, EC 2.4.1.227
   UDP-N-acetylglucosamine + Undecaprenyl-diphospho-N-acetylmuramoyl-L-alanyl-D-glutamyl-meso-2-6-diaminopimeloyl-D-alanyl-D-alanine <=> Undecaprenyl-diphospho-N-acetylmuramoyl--N-acetylglucosamine-L-ala-D-glu-meso-2-6-diaminopimeloyl-D-ala-D-ala + UDP  (cytosol)
   Genes: acq:AM609_03860 or lxy:O159_16300 or kii:KocCE7_07800

6. Udp-N-Acetyl-D-Glucosamine:N-Acetyl-Alpha-D-Muramyl(Oyl-L-Ala-Gamma-D-Glu-L-Lys-D-Ala-D-Ala)-Diphosphoundecaprenol 4-Beta-N-Acetylglucosaminlytransferase, EC 2.4.1.227
   UDP-N-acetylglucosamine + MurAc(oyl-L-Ala-D-gamma-Glu-L-Lys-D-Ala-D-Ala)-diphospho- undecaprenol <=> Undecaprenyl-diphospho-N-acetylmuramoyl-(N-acetylglucosamine)-L-alanyl-gamma-D-glutamyl-L-lysyl-D-alanyl-D-alanine + UDP  (cytosol)
   Genes: acq:AM609_03860 or lxy:O159_16300 or kii:KocCE7_07800

7. UDP-N-acetylmuramoyl-L-alanyl-D-glutamate:L-lysine ligase, EC 6.3.2.7
   ATP + L-Lysine + UDP-N-acetylmuramoyl-L-alanyl-D-glutamate => UDP-N-acetylmuramoyl-L-alanyl-gamma-D-glutamyl-L-lysine + ADP + Phosphate + H+  (cytosol)

8. UDP-N-acetylmuramoyl-L-alanyl-D-glutamyl-L-lysine:alanyl-D-alanine, EC 6.3.2.10
   ATP + Ala-Ala + UDP-N-acetylmuramoyl-L-alanyl-gamma-D-glutamyl-L-lysine => UDPMurAc(oyl-L-Ala-D-gamma-Glu-L-Lys-D-Ala-D-Ala) + ADP + Phosphate + H+  (cytosol)

Subsystem: Peptidoglycan biosynthesis